One subsystem of Acinetobacter baumannii AYE_GCF_000069245.1.seed (wupeng1998/PEAR), a genome-scale metabolic model of Acinetobacter baumannii AYE: 3 reactions.
The model file names no subsystems; reactions are grouped by the subsystem or pathway that their identifiers have in BiGG, VMH, KEGG or MetaCyc, so a group may be only a fragment of its pathway.

reaction | equation | compartment | EC | gene rule | PMID
RXN-9277 | NADPH + O2 + H+ + 3-Octaprenyl-4-hydroxybenzoate -> 3,4-dihydroxy-5-all-trans-octaprenylbenzoate + H2O + NADP | cytosol | 1.14.13.- | - | -
3-octaprenyl-4,5-dihydroxybenzoate methyltransferase | S-Adenosyl-L-methionine + 3,4-dihydroxy-5-all-trans-octaprenylbenzoate -> S-Adenosyl-homocysteine + H+ + 3-(3,7,11,15,19,23-octamethyltetracosa-2,6,10,14,18,22-hexaenyl) -4-hydroxy-5-methoxy-benzoic acid | cytosol | 2.1.1.114 | - | -
RXN-9283 | 3-(3,7,11,15,19,23-octamethyltetracosa-2,6,10,14,18,22-hexaenyl) -4-hydroxy-5-methoxy-benzoic acid + H+ -> CO2 + 2-Octaprenyl-6-methoxyphenol | cytosol | 4.1.1.- | - | -

Subsystem: ubiquinol-8 biosynthesis (eukaryotic)